Organism: Saccharomyces cerevisiae
Category: Metabolic

## Steps
1. Hydrogen Ion + Glycerone phosphate + NADPH => NADP + Glycerol 3-phosphate
2. (2E)-Hexadecenoyl-CoA + Glycerol 3-phosphate => Coenzyme A + 1-palmitoylglycerol 3-phosphate; enzyme: Glycerol-3-phosphate O-acyltransferase (GPT2, SCT1)
3. Palmityl-CoA + 1-palmitoylglycerol 3-phosphate => Coenzyme A + PA(14:0/16:1(11Z)); enzyme: oleoyl-CoA: lysophosphatidate acyltransferase (LOA1, ALE1, TGL4, SLC1, TGL5)
4. Transport: PA(14:0/16:1(11Z)) [Mitochondrial Outer Membrane] => PA(14:0/16:1(11Z)) [Inner Membrane]; transporter: Ups1/Mdm35p heterodimer (UPS1, MDM35)
5. Transport: PA(14:0/16:1(11Z)) [Endoplasmic Reticulum] => PA(14:0/16:1(11Z)) [Mitochondrial Outer Membrane]; transporter: ERMES COMPLEX (MMM1, MDM12, MDM10, MDM34)
6. PA(14:0/16:1(11Z)) + Cytidine triphosphate + Hydrogen Ion => CDP-DG(14:0/16:1(11Z)) + Pyrophosphate; enzyme: Phosphatidate cytidylyltransferase (CDS1, TAM41); EC 2.7.7.41
7. CDP-DG(14:0/16:1(11Z)) + Glycerol 3-phosphate => Cytidine monophosphate + Hydrogen Ion + PGP(14:0/16:1(11Z)); enzyme: CDP-diacylglycerol--glycerol-3-phosphate 3-phosphatidyltransferase (PGS1); EC 2.7.8.5
8. Water + PGP(14:0/16:1(11Z)) => PG(14:0/16:1(11Z)) + Phosphate; enzyme: Phosphatidylglycerophosphatase GEP4, mitochondrial (GEP4); EC 3.1.3.27
9. CDP-DG(20:0/20:1(11Z)) + PG(14:0/16:1(11Z)) => Cytidine monophosphate + CL(14:0/16:1(11Z)/20:0/20:1(11Z)) + Hydrogen Ion; enzyme: Cardiolipin synthase (CMP-forming) (CRD1); EC 2.7.8.41
10. CL(14:0/16:1(11Z)/20:0/20:1(11Z)) => CL(14:0/16:1(11Z)/20:0/20:1(11Z)) (the change is not specified)
11. CL(14:0/16:1(11Z)/20:0/20:1(11Z)) => 1-MLCL(0:0/16:0/16:0/16:0); enzyme: lipase Cldp1 (CENPK1137D_3078)
12. 1-MLCL(0:0/16:0/16:0/16:0) => 2-MLCL(16:0/16:0/16:0/0:0)
13. 2-MLCL(16:0/16:0/16:0/0:0) => 2-MLCL(16:0/16:0/16:0/0:0) (the change is not specified)
14. 2-MLCL(16:0/16:0/16:0/0:0) => CL(14:0/16:1(11Z)/20:0/20:1(11Z)); enzyme: transacylase Taz1p (CENPK1137D_1833)

## Proteins
Glycerol-3-phosphate O-acyltransferase 2 (GPT2, P36148); Glycerol-3-phosphate O-acyltransferase 1 (SCT1, P32784); acyl-CoA:lyso-phospholipid acyltransferase (ALE1, Q08548); Probable 1-acyl-sn-glycerol-3-phosphate acyltransferase (SLC1, P33333); Lipase 4 (TGL4, P36165); Lysophosphatidic acid:oleoyl-CoA acyltransferase 1 (LOA1, Q06508); Lipase 5 (TGL5, Q12043); CDP-diacylglycerol--glycerol-3-phosphate 3-phosphatidyltransferase (PGS1, P25578); Phosphatidate cytidylyltransferase, mitochondrial (TAM41, P53230); Phosphatidylglycerophosphatase GEP4, mitochondrial (GEP4, P38812); Protein UPS1, mitochondrial (UPS1, Q05776); Mitochondrial distribution and morphology protein 34 (MDM34, P53083); Phosphatidate cytidylyltransferase (CDS1, P38221); Mitochondrial distribution and morphology protein 35 (MDM35, O60200); Maintenance of mitochondrial morphology protein 1 (MMM1, P41800); Mitochondrial distribution and morphology protein 10 (MDM10, P18409); Mitochondrial distribution and morphology protein 12 (MDM12, Q92328); Cardiolipin synthase (CMP-forming) (CRD1, Q07560); lipase Cldp1 (CENPK1137D_3078, N1P9W4); transacylase Taz1p (CENPK1137D_1833, N1NWI7)

## Metabolites
(2E)-Hexadecenoyl-CoA; 1-MLCL(0:0/16:0/16:0/16:0); 1-palmitoylglycerol 3-phosphate; 2-MLCL(16:0/16:0/16:0/0:0); CDP-DG(14:0/16:1(11Z)); CDP-DG(20:0/20:1(11Z)); CL(14:0/16:1(11Z)/20:0/20:1(11Z)); Coenzyme A; Cytidine monophosphate; Cytidine triphosphate; Glycerol 3-phosphate; Glycerone phosphate; Hydrogen Ion; NADP; NADPH; PA(14:0/16:1(11Z)); PG(14:0/16:1(11Z)); PGP(14:0/16:1(11Z)); Palmityl-CoA; Phosphate; Pyrophosphate; Water

## Summary
The biosynthesis of cardiolipin (CL) begins in the endoplasmic reticulum. Glycerone phosphate interacts with an NADPH resulting in the release of NADP and glycerol 3-phosphate. Glycerol 3-phosphate reacts with glycerol-3-phosphate O-acyltransferase resulting in the release of 1-acyl-sn-glycerol 3-phosphate (lysophosphatidic acid or LysoPA). The resulting compound reacts with an acyl-CoA via lysophosphatidate acyltransferase, resulting in the release of a phosphatidic acid (PA or 1,2-diacyl-sn-glycerol 3-phosphate). Phosphatidic acid is transported to the mitochondrial outer membrane. Once in, it gets transported into the mitochondrial inner membrane. The phosphatidic acid reacts with cytidine triphosphate through a phosphatidate cytidyltransferase resulting in the release of a CDP-diacylglycerol (CDP-DG). The resulting compound reacts with a glycerol 3-phosphate through a CDP-diacylglycerol-glycerol-3-phosphate 3-phosphatidyltransferase resulting in the release of cytidine monophosphate and phosphatidylglycerophosphate (PGP). PGP reacts with phosphatidylglycerophosphatase GEP4 resulting in the release of phosphatidylglycerol (PG). PG reacts with a CDP-DG through a cardiolipin synthase resulting in the release of CL and cytidine monophosphate. Cardiolipin remodelling begins with the removal of an acyl chain to form 1-monolysocardiolipin (1-MLCL) via the lipase Cld1p. This is followed by the enzyme Taz1p transferring an acyl chain from a phospholipid (e.g. phosphatidylcholine) to reform cardiolipin.

Pathway: Cardiolipin Biosynthesis CL(14:0/16:1(11Z)/20:0/20:1(11Z)) (SMP0008271, PW009129)